# Cardiolipin Biosynthesis CL(11:0/21:0/i-21:0/i-22:0) (PW187290)

Organism: Homo sapiens
Category: Metabolic

## Summary
Cardiolipin (CL) is an important component of the inner mitochondrial membrane where it constitutes about 20% of the total lipid composition. It is essential for the optimal function of numerous enzymes that are involved in mitochondrial energy metabolism (Wikipedia). Cardiolipin biosynthesis occurs mainly in the mitochondria, but there also exists an alternative synthesis route for CDP-diacylglycerol that takes place in the endoplasmic reticulum. This second route may supplement this pathway. All membrane-localized enzymes are coloured dark green in the image. First, dihydroxyacetone phosphate (or glycerone phosphate) from glycolysis is used by the cytosolic enzyme glycerol-3-phosphate dehydrogenase [NAD(+)] to synthesize sn-glycerol 3-phosphate. Second, the mitochondrial outer membrane enzyme glycerol-3-phosphate acyltransferase esterifies an acyl-group to the sn-1 position of sn-glycerol 3-phosphate to form 1-acyl-sn-glycerol 3-phosphate (lysophosphatidic acid or LPA). Third, the enzyme 1-acyl-sn-glycerol-3-phosphate acyltransferase converts LPA into phosphatidic acid (PA or 1,2-diacyl-sn-glycerol 3-phosphate) by esterifying an acyl-group to the sn-2 position of the glycerol backbone. PA is then transferred to the inner mitochondrial membrane to continue cardiolipin synthesis. Fourth, magnesium-dependent phosphatidate cytidylyltransferase catalyzes the conversion of PA into CDP-diacylglycerol. Fifth, CDP-diacylglycerol--glycerol-3-phosphate 3-phosphatidyltransferase synthesizes phosphatidylglycerophosphate (PGP). Sixth, phosphatidylglycerophosphatase and protein-tyrosine phosphatase dephosphorylates PGP to form phosphatidylglycerol (PG). Last, cardiolipin synthase catalyzes the synthesis of cardiolipin by transferring a phosphatidyl group from a second CDP-diacylglycerol to PG. It requires a divalent metal cation cofactor.

## Proteins
Glycerol-3-phosphate dehydrogenase [NAD(+)], cytoplasmic (GPD1, P21695); 1-Acyl-sn-glycerol-3-phosphate acyltransferase epsilon (AGPAT5, Q9NUQ2); Phosphatidate cytidylyltransferase 2 (CDS2, O95674); CDP-diacylglycerol--glycerol-3-phosphate 3-phosphatidyltransferase, mitochondrial (PGS1, Q32NB8); Phosphatidylglycerophosphatase and protein-tyrosine phosphatase 1 (PTPMT1, Q8WUK0); Cardiolipin synthase (CRLS1, Q9UJA2); Glycerol-3-phosphate acyltransferase

## Genes in the diagram
GPAM

## Metabolites
CDP-DG(i-21:0/i-22:0); Coenzyme A; Cytidine monophosphate; Cytidine triphosphate; Dihydroxyacetone phosphate; Glycerol 3-phosphate; Heneicosanoyl-CoA; Hydrogen Ion; NAD; NADH; PG(16:0/16:0); Phosphate; Pyrophosphate; Undecanoyl-CoA; Water

## Reactions among these elements
1. Dihydroxyacetone phosphate + NADH => Glycerol 3-phosphate + NAD; enzyme: Glycerol-3-phosphate dehydrogenase [NAD(+)], cytoplasmic (GPD1)

## References
PMID 16678169, PMID 21173190, PMID 22409430, PMID 18238778, PMID 16460752